Glycolysis / Gluconeogenesis in Paraclostridium bifermentans
Subsystem of 1490.0 (lanl/friendlyNets), a genome-scale metabolic model of Paraclostridium bifermentans. It holds 13 reactions and 17 genes.
The model file names no subsystems; reactions are grouped by the subsystem or pathway that their identifiers have in BiGG, VMH, KEGG or MetaCyc, so a group may be only a fragment of its pathway.

- H2O + Salicin-6P => beta-D-Glucose 6-phosphate + Saligenin in the cytosol. Salicin 6-phosphate glucohydrolase (EC 3.2.1.86), encoded by WP_150886408.1 or WP_150886338.1.
- beta-D-Glucose 6-phosphate <=> D-fructose-6-phosphate in the cytosol. beta-D-Glucose 6-phosphate ketol-isomerase (EC 5.3.1.9), encoded by WP_150886680.1.
- Glyceraldehyde3-phosphate + NAD + Phosphate <=> 1,3-Bisphospho-D-glycerate + NADH + H+ in the cytosol. D-Glyceraldehyde-3-phosphate:NAD+ oxidoreductase(phosphorylating) (EC 1.2.1.12, 1.2.1.59), encoded by WP_021430348.1 or WP_021429144.1.
- ATP + 3-Phosphoglycerate <=> ADP + 1,3-Bisphospho-D-glycerate in the cytosol. ATP:3-phospho-D-glycerate 1-phosphotransferase (EC 2.7.2.3), encoded by WP_039966230.1.
- NAD + L-Lactate <=> NADH + Pyruvate + H+ in the cytosol. (S)-Lactate:NAD+ oxidoreductase (EC 1.1.1.27), encoded by WP_150885605.1.
- ATP + Pyruvate => ADP + Phosphoenolpyruvate + H+ in the cytosol. ATP:pyruvate 2-O-phosphotransferase (EC 2.7.1.40), encoded by WP_025162312.1.
- 2-Phospho-D-glycerate <=> H2O + Phosphoenolpyruvate in the cytosol. 2-phospho-D-glycerate hydro-lyase (phosphoenolpyruvate-forming) (EC 4.2.1.11), encoded by WP_142730872.1.
- Glyceraldehyde3-phosphate <=> Glycerone-phosphate in the cytosol. D-glyceraldehyde-3-phosphate aldose-ketose-isomerase (EC 5.3.1.1), encoded by WP_150886664.1.
- H2O + Arbutin-6P => Quinol + beta-D-Glucose 6-phosphate in the cytosol. Arbutin 6-phosphate glucohydrolase (EC 3.2.1.86), encoded by WP_150886408.1 or WP_150886338.1.
- 2-Phospho-D-glycerate <=> 3-Phosphoglycerate in the cytosol. 2-Phospho-D-glycerate 2,3-phosphomutase (EC 5.4.2.1, 5.4.2.11, 5.4.2.12), encoded by WP_025161856.1 or WP_021431252.1.
- Ethanol + NAD <=> NADH + H+ + Acetaldehyde in the cytosol. Ethanol:NAD+ oxidoreductase (EC 1.1.1.1, 1.1.1.71), encoded by WP_021431319.1 or WP_021431211.1 or WP_150886879.1.
- H2O + NAD + Acetaldehyde => NADH + Acetate + 2 H+ in the cytosol. Acetaldehyde:NAD+ oxidoreductase (EC 1.2.1.3, 1.2.1.5), encoded by WP_150886150.1.
- D-Glucose <=> beta-D-Glucose in the cytosol. D-glucose 1-epimerase (EC 5.1.3.3), encoded by WP_150885613.1.